Pantothenate and CoA biosynthesis in Synechocystis sp. PCC 6803
Subsystem of Path2Models BMID000000140469, a genome-scale metabolic model of Synechocystis sp. PCC 6803. It holds 19 reactions and 28 genes.
The model assigns no subsystems; reactions are grouped by the KEGG pathway of their KEGG reaction, so a group may be only a fragment of its pathway. Arrows are two-way because the pipeline did not curate directions.

- H(+) + 2 pyruvate ⇌ CO(2) + 2-acetyllactate in the intracellular. pyruvate:pyruvate acetaldehydetransferase (decarboxylating) (EC 2.2.1.6, 4.1.3.18), encoded by sll0065 or sll1981 or slr2088 or MetaCyc_GJOT_1425_MONOMER or MetaCyc_GJOT_1417_MONOMER or MetaCyc_GJOT_2352_MONOMER.
- H(+) + 2-acetyllactate + NADPH ⇌ NADP(+) + 2,3-dihydroxy-3-methylbutanoate in the intracellular. 2,3-Dihydroxy-3-methylbutanoate:NADP+ oxidoreductase (isomerizing) (EC 1.1.1.86), encoded by sll1363 or MetaCyc_GJOT_3011_MONOMER.
- 2,3-dihydroxy-3-methylbutanoate ⇌ H2O + 3-methyl-2-oxobutanoate in the intracellular. 2,3-Dihydroxy-3-methylbutanoate hydro-lyase (EC 4.2.1.9), encoded by slr0452 or MetaCyc_GJOT_3158_MONOMER.
- 3-methyl-2-oxobutanoate + L-glutamate ⇌ L-valine zwitterion + 2-oxoglutarate in the intracellular. L-Valine:2-oxoglutarate aminotransferase (EC 2.6.1.42, 2.6.1.6), encoded by slr0032 or MetaCyc_GJOT_2875_MONOMER.
- (6R)-5,10-methylenetetrahydrofolate + H2O + 3-methyl-2-oxobutanoate ⇌ (6S)-5,6,7,8-tetrahydrofolate + 2-dehydropantoate in the intracellular. 5,10-Methylenetetrahydrofolate:3-methyl-2-oxobutanoate hydroxymethyltransferase (EC 2.1.2.11), encoded by slr0526 or MetaCyc_GJOT_2896_MONOMER.
- H(+) + NADPH + 2-dehydropantoate ⇌ NADP(+) + (R)-pantoate in the intracellular. (R)-Pantoate:NADP+ 2-oxidoreductase (EC 1.1.1.169), no gene assigned.
- H(+) + diphosphate(3-) + AMP + (R)-pantothenate ⇌ beta-alanine zwitterion + ATP + (R)-pantoate in the intracellular. (R)-Pantoate:beta-alanine ligase (AMP-forming) (EC 6.3.2.1), encoded by sll1249 or MetaCyc_GJOT_1610_MONOMER.
- H(+) + L-aspartate(1-) ⇌ CO(2) + beta-alanine zwitterion in the intracellular. L-aspartate 1-carboxy-lyase (beta-alanine-forming) (EC 4.1.1.11, 4.1.1.15), encoded by sll1641 or sll0892 or MetaCyc_GJOT_2550_MONOMER.
- H2O + (R)-pantothenate ⇌ beta-alanine zwitterion + (R)-pantoate in the intracellular. Pantothenate amidohydrolase (EC 3.5.1.22), encoded by sll1249.
- H(+) + N-[(R)-4-phosphonatopantothenoyl]-L-cysteinate ⇌ CO(2) + D-pantetheine 4'-phosphate in the intracellular. N-[(R)-4'-Phosphopantothenoyl]-L-cysteine carboxy-lyase (EC 4.1.1.36), encoded by sll0250 or MetaCyc_GJOT_1384_MONOMER.
- H(+) + D-pantetheine 4'-phosphate + ADP ⇌ pantetheine + ATP in the intracellular. ATP:pantothenate 4'-phosphotransferase (EC 2.7.1.33, 2.7.1.34), encoded by slr0812.
- H(+) + ATP + D-pantetheine 4'-phosphate ⇌ diphosphate(3-) + 3'-dephospho-CoA(2-) in the intracellular. ATP:pantetheine-4'-phosphate adenylyltransferase (EC 2.7.7.3), encoded by slr0847 or MetaCyc_GJOT_2620_MONOMER.
- H(+) + CoA + ADP ⇌ ATP + 3'-dephospho-CoA(2-) in the intracellular. ATP:dephospho-CoA 3'-phosphotransferase (EC 2.7.1.24), encoded by slr0553 or MetaCyc_GJOT_2958_MONOMER.
- H2O + 3'-dephospho-CoA(2-) ⇌ 2 H(+) + AMP + D-pantetheine 4'-phosphate in the intracellular. Dephospho-CoA nucleotidohydrolase (EC 3.6.1.9), encoded by slr0847.
- H(+) + diphosphate(3-) + AMP + N-[(R)-4-phosphonatopantothenoyl]-L-cysteinate ⇌ ATP + (R)-4'-phosphopantothenate + L-cysteine zwitterion in the intracellular. (R)-4'-Phosphopantothenate:L-cysteine ligase (EC 6.3.2.5), encoded by sll0250.
- (R)-4'-phosphopantothenate + L-cysteine zwitterion + CTP(3-) ⇌ H(+) + diphosphate(3-) + CMP + N-[(R)-4-phosphonatopantothenoyl]-L-cysteinate in the intracellular. (R)-4'-Phosphopantothenate:L-cysteine ligase (EC 6.3.2.5), encoded by sll0250 or MetaCyc_GJOT_1384_MONOMER.
- H(+) + N-[(R)-4-phosphonatopantothenoyl]-L-cysteinate + ADP ⇌ ATP + N-[(R)-pantothenoyl]-L-cysteinate in the intracellular. ATP:pantothenate 4'-phosphotransferase (EC 2.7.1.33), encoded by slr0812.
- H(+) + (R)-4'-phosphopantothenate + ADP ⇌ ATP + (R)-pantothenate in the intracellular. ATP:pantothenate 4'-phosphotransferase (EC 2.7.1.33), encoded by slr0812 or MetaCyc_GJOT_1563_MONOMER.
- CoA + apo-[acyl-carrier protein] ⇌ adenosine 3',5'-bisphosphate + holo-[acyl-carrier protein] in the intracellular. CoA:apo-[acyl-carrier-protein] pantetheinephosphotransferase (EC 2.7.8.-, 2.7.8.7), encoded by slr0495.

Genes: slr0032, MetaCyc_GJOT_2875_MONOMER, slr0452, MetaCyc_GJOT_3158_MONOMER, sll0065, sll1981, slr2088, MetaCyc_GJOT_1425_MONOMER, MetaCyc_GJOT_1417_MONOMER, MetaCyc_GJOT_2352_MONOMER, sll1249, MetaCyc_GJOT_1610_MONOMER, sll1641, sll0892, MetaCyc_GJOT_2550_MONOMER, slr0553, MetaCyc_GJOT_2958_MONOMER, slr0812, sll0250, MetaCyc_GJOT_1384_MONOMER, MetaCyc_GJOT_1563_MONOMER, slr0526, MetaCyc_GJOT_2896_MONOMER, sll1363, MetaCyc_GJOT_3011_MONOMER, slr0847, MetaCyc_GJOT_2620_MONOMER, slr0495